One subsystem of 1359159.3 (emmamglass/Bacterial_Pathogens_GENRE_Database), a genome-scale metabolic model of Anaplasma phagocytophilum str. HGE2: 10 reactions and 7 genes.
The model file names no subsystems; reactions are grouped by the subsystem or pathway that their identifiers have in BiGG, VMH, KEGG or MetaCyc, so a group may be only a fragment of its pathway.
Identifiers like aph:APH_0660 are KEGG genes, often of other species, which seem to stand in for this genome's matching genes.

reaction | equation | compartment | EC | gene rule | PMID
L-erythro-4-Hydroxyglutamate:2-oxoglutarate aminotransferase | 2-Oxoglutarate + (2S,4R)-2-amino-4-hydroxypentanedioate ⇌ L-Glutamate + (2R)-2-hydroxy-4-oxopentanedioate | cytosol | 2.6.1.1, 2.6.1.23 | aph:APH_0660 | -
L-Glutamate 5-semialdehyde:NAD+ oxidoreductase | L-Glutamate5-semialdehyde + H2O + NAD ⇌ NADH + L-Glutamate + 2 H+ | cytosol | 1.2.1.88, 1.5.1.12 | apd:YYY_03170 | -
Amino-Acid N-Acetyltransferase | Acetyl-CoA + L-Glutamate → CoA + H+ + N-Acetyl-L-glutamate | cytosol | 2.3.1.1 | ccup:BKK81_03775 | -
ACETYLGLUTKIN-RXN | N-Acetyl-L-glutamate + ATP ⇌ n-acetylglutamyl-phosphate + ADP | cytosol | 2.7.2.8 | aph:APH_0422 | -
2-N-acetyl-L-ornithine:2-oxoglutarate 5-aminotransferase | N-Acetylornithine + 2-Oxoglutarate ⇌ 2-Acetamido-5-oxopentanoate + L-Glutamate | cytosol | 2.6.1.11 | aph:APH_0945 | -
N-Acetylputrescine:oxygen | N-Acetylputrescine + H2O + O2 → N4-Acetylaminobutanal + NH3 + H2O2 | cytosol | 1.4.3.4 | halc:EY643_07630 | -
4-Guanidinobutanamide amidohydrolase | 4-Guanidinobutanamide + H2O → 4-Guanidinobutanoate + NH3 | cytosol | 3.5.1.4 | lagg:B0E33_10030 | -
L-proline:(acceptor) oxidoreductase | L-Proline + A ⇌ 1-Pyrroline-5-carboxylate + AH2 | cytosol | 1.5.99.8 | apd:YYY_03170 | -
L-erythro-4-Hydroxyglutamate:NAD+ oxidoreductase | 4-Hydroxy-L-glutamate + NADH + 2 H+ ⇌ L-4-Hydroxyglutamatesemialdehyde + H2O + NAD | cytosol | 1.5.1.12, 1.5.99.8 | apd:YYY_03170 | -
L-Arginine amidinohydrolase | L-Arginine + H2O ⇌ Ornithine + Urea | cytosol | 3.5.3.1 | - | -

Subsystem: Arginine and proline metabolism